Glutathione metabolism in Rothia dentocariosa ATCC 17931
Subsystem of 762948.4 (emmamglass/Bacterial_Pathogens_GENRE_Database), a genome-scale metabolic model of Rothia dentocariosa ATCC 17931. It holds 9 reactions and 11 genes.
The model file names no subsystems; reactions are grouped by the subsystem or pathway that their identifiers have in BiGG, VMH, KEGG or MetaCyc, so a group may be only a fragment of its pathway.
Gene identifiers with a prefix, such as nfv:FAH67_05315, appear to be sequence matches in KEGG and can belong to other species.

- Cadaverine + S-Adenosylmethioninamine ⇌ Aminopropylcadaverine + H+ + 5-Methylthioadenosine in the cytosol. S-adenosylmethioninamine:cadaverine 3-aminopropyltransferase (EC 2.5.1.16), encoded by nfv:FAH67_05315 or cfus:CYFUS_005607.
- R-S-Cysteinylglycine + H2O ⇌ R-S-Alanine + Glycine in the cytosol. Cytosol Aminopeptidase (EC 3.4.11.1, 3.4.11.2, 3.4.11.23), encoded by rdn:HMPREF0733_11914 or rdn:HMPREF0733_12102 or rdn:HMPREF0733_10004 or nii:Nit79A3_1360.
- Cys-Gly + H2O ⇌ Glycine + L-Cysteine in the cytosol. L-cysteinylglycine dipeptidase (EC 3.4.11.1, 3.4.11.2, 3.4.11.23), encoded by rdn:HMPREF0733_11914 or rdn:HMPREF0733_12102 or rdn:HMPREF0733_10004 or nii:Nit79A3_1360.
- ATP + L-Glutamate + L-Cysteine → gamma-Glutamylcysteine + ADP + Phosphate + H+ in the cytosol. Gamma-Glutamylcysteine Synthetase (EC 6.3.2.2), encoded by rdn:HMPREF0733_10251 or req:REQ_04660.
- ATP + GSH + Spermidine → Glutathionylspermidine + ADP + Phosphate + H+ in the cytosol. gamma-L-Glutamyl-L-cysteinyl-glycine:spermidine ligase (ADP-forming) (EC 6.3.1.8, 6.3.1.9), encoded by prj:NCTC6933_01941.
- H2O + Glutathionylspermidine ⇌ GSH + Spermidine in the cytosol. gamma-L-Glutamyl-L-cysteinyl-glycine:spermidine amidase (EC 3.5.1.-, 3.5.1.78), encoded by prj:NCTC6933_01941.
- Oxidized glutathione + NADPH + H+ ⇌ NADP + 2 GSH in the cytosol. Glutathione Reductase (Nadph) (EC 1.6.4.2, 1.8.1.7), encoded by llm:llmg_2331.
- H2O2 + 2 GSH → 2 H2O + Oxidized glutathione in the cytosol. GLUTATHIONE PEROXIDASE 6 (EC 1.11.1.9), encoded by gaa:HX109_13790.
- H2O + GSH ⇌ Cys-Gly + L-Glutamate in the cytosol. Glutathione Gamma-Glutamylaminopeptidase (EC 2.3.2.2, 3.4.19.13), no gene assigned.

Genes: nfv:FAH67_05315, cfus:CYFUS_005607, rdn:HMPREF0733_11914, rdn:HMPREF0733_12102, rdn:HMPREF0733_10004, nii:Nit79A3_1360, rdn:HMPREF0733_10251, req:REQ_04660, prj:NCTC6933_01941, llm:llmg_2331, gaa:HX109_13790